Cytophaga_hutchinsonii_ATCC_33406_SEED_model (yw595/SEED): Pterin biosynthesis
Organism: Cytophaga hutchinsonii ATCC 33406
8 reactions and 7 genes.

reaction | equation | compartment | EC | gene rule | PMID
Tetrahydrobiopterin:NADP+ oxidoreductase | NADP + Tetrahydrobiopterin ⇌ NADPH + H+ + 6-Lactoyl-5,6,7,8-tetrahydropterin | cytosol | 1.1.1.153 | peg.2104 | -
6-Lactoyl-5,6,7,8-tetrahydropterin:NADP+ 2'-oxidoreductase | NADP + 6-Lactoyl-5,6,7,8-tetrahydropterin ⇌ NADPH + H+ + 6-Pyruvoyltetrahydropterin | cytosol | 1.1.1.153 | peg.2104 | -
2-Amino-4-hydroxy-6-(erythro-1,2,3-trihydroxypropyl) | 7,8-Dihydroneopterin 3'-triphosphate ⇌ H+ + Triphosphate + 6-Pyruvoyltetrahydropterin | cytosol | 4.2.3.12 | (peg.1325) or (peg.913) | -
GTP 7,8-8,9-dihydrolase | H2O + GTP → Formamidopyrimidine nucleoside triphosphate | cytosol | 3.5.4.16 | (peg.1015) or (peg.1272) or (peg.912) | -
Formamidopyrimidine nucleoside triphosphate 7,8-8,9-dihydrolase | H2O + Formamidopyrimidine nucleoside triphosphate ⇌ Formate + H+ + 2,5-Diaminopyrimidine nucleoside triphosphate | cytosol | 3.5.4.16 | (peg.1015) or (peg.1272) or (peg.912) | -
GTP 7,8-8,9-dihydrolase | 2,5-Diaminopyrimidine nucleoside triphosphate ⇌ 2,5-Diamino-6-(5'-triphosphoryl-3',4'-trihydroxy-2'-oxopentyl)- amino-4-oxopyrimidine | cytosol | 3.5.4.16 | (peg.1015) or (peg.1272) or (peg.912) | -
2-Amino-4-hydroxy-6-(erythro-1,2,3-trihydroxypropyl) | 2,5-Diamino-6-(5'-triphosphoryl-3',4'-trihydroxy-2'-oxopentyl)- amino-4-oxopyrimidine → H2O + 7,8-Dihydroneopterin 3'-triphosphate | cytosol | 3.5.4.16 | (peg.1015) or (peg.1272) or (peg.912) | -
L-phenylalanine,tetrahydrobiopterin:oxygen | O2 + L-Phenylalanine + Tetrahydrobiopterin → L-Tyrosine + 4a-Hydroxytetrahydrobiopterin | cytosol | 1.14.16.1 | peg.2891 | -